AGORA2 Staphylococcus aureus M1036: CoA synthesis
Organism: Staphylococcus aureus M1036
11 reactions and 10 genes.

reaction | equation | compartment | EC | gene rule | PMID
acyl-carrier protein synthase | apoprotein + CoA -> acyl carrier protein + H+ + adenosine 3,5-bismonophosphate(4-) | cytosol | 2.7.8.7 | U59_RS12685 | -
3-methyl-2-oxobutanoate hydroxymethyltransferase | 3-methyl-2-oxobutanoate + H2O + 5,10-Methylenetetrahydrofolate -> 2-Dehydropantoate + 5,6,7,8-Tetrahydrofolate | cytosol | 2.1.2.11 | 1158711.3.2184.peg | -
2-dehydropantoate 2-reductase | 2-Dehydropantoate + H+ + NADPH -> NADP+ + (R)-Pantoate | cytosol | 1.1.1.169 | 1158711.3.2031.peg or 1158711.3.2185.peg | -
pantothenate synthase | beta-alanine + ATP + (R)-Pantoate -> AMP + H+ + (R)-Pantothenate + Diphosphate | cytosol | 6.3.2.1 | 1158711.3.2183.peg | -
Pantothenate Kinase | ATP + (R)-Pantothenate -> D-4-Phosphopantothenate + ADP + H+ | cytosol | 2.7.1.33 | 1158711.3.1720_8.peg | -
Phosphopantothenate-Cysteine Ligase | D-4-Phosphopantothenate + ATP + L-cysteine -> N-((R)-4-Phosphopantothenoyl)-L-cysteine + AMP + H+ + Diphosphate | cytosol | 6.3.2.-, 6.3.2.5 | U59_RS08070 | -
Phosphopantothenoylcysteine Decarboxylase | N-((R)-4-Phosphopantothenoyl)-L-cysteine + H+ -> CO2 + Pantetheine 4-phosphate | cytosol | 4.1.1.36 | 1158711.3.753.peg | -
Phosphopantetheine Adenylyltransferase (Ec 2.7.7.3) | ATP + H+ + Pantetheine 4-phosphate -> Dephospho-CoA + Diphosphate | cytosol | - | 1158711.3.613_15.peg | -
Dephospho Coenzyme A Kinase | ATP + Dephospho-CoA -> ADP + CoA + H+ | cytosol | 2.7.1.24 | 1158711.3.1296_12.peg | -
ATP:Pantothenate 4-Phosphotransferase | ATP + pantetheine <-> ADP + H+ + Pantetheine 4-phosphate | cytosol | 2.7.1.33 | 1158711.3.1720_8.peg | -
(R)-4-Phosphopantothenate:L-Cysteine Ligase Ec:6.3.2.5 | D-4-Phosphopantothenate + CTP + L-cysteine -> N-((R)-4-Phosphopantothenoyl)-L-cysteine + CMP + H+ + Diphosphate | cytosol | 6.3.2.5 | 1158711.3.753.peg | -